KBase model GCF_000024785.1: Naphthalene degradation
Organism: Gordonia bronchialis DSM 43247
3 reactions and 1 gene.
The model file names no subsystems; reactions are grouped by the subsystem or pathway that their identifiers have in BiGG, VMH, KEGG or MetaCyc, so a group may be only a fragment of its pathway.

- NADH + O2 + 2 H+ + 3-Methylsalicylate → H2O + NAD + CO2 + 3-Methylcatechol in the cytosol. salicylate,NADH:oxygen oxidoreductase (1-hydroxylating,decarboxylating) (EC 1.14.13.1), encoded by GBRO_RS16400.
- NADH + O2 + 2 H+ + m-Cresotic acid → H2O + NAD + CO2 + 4-Methylcatechol in the cytosol. salicylate,NADH:oxygen oxidoreductase (1-hydroxylating,decarboxylating) (EC 1.14.13.1), encoded by GBRO_RS16400.
- NADH + O2 + 2 H+ + 4-Hydroxymethylsalicylate → H2O + NAD + CO2 + 4-Hydroxymethylcatechol in the cytosol. salicylate,NADH:oxygen oxidoreductase (1-hydroxylating,decarboxylating) (EC 1.14.13.1), encoded by GBRO_RS16400.